A KEGG organism pathway
Organism: Helicobacter pylori oki128 (Prokaryotes > Bacteria > Campylobacterota > Helicobacter)
Genes are placed on KEGG's reference pathway by orthology. The organism may not use every step.

[Reactions]
  1-Acyl-sn-glycerol 3-phosphate => Phosphatidate. Phosphatidate + CoA <=> 1-Acyl-sn-glycerol 3-phosphate + Acyl-CoA (R02241, EC 2.3.1.51). Catalysed by 1-acyl-sn-glycerol-3-phosphate acyltransferase: HPOKI128_07155.
  Acyl phosphate + sn-Glycerol 3-phosphate => 1-Acyl-sn-glycerol 3-phosphate. Acyl phosphate + sn-Glycerol 3-phosphate <=> 1-Acyl-sn-glycerol 3-phosphate + Orthophosphate (R12241, EC 2.3.1.275). Catalysed by acyl phosphate:glycerol-3-phosphate acyltransferase: HPOKI128_06440.
  1,2-Diacyl-sn-glycerol => Phosphatidate. ATP + 1,2-Diacyl-sn-glycerol <=> ADP + Phosphatidate (R02240, EC 2.7.1.107). Catalysed by diacylglycerol kinase (ATP): HPOKI128_03330.
  Glycerol <=> D-Glyceraldehyde. Glycerol + NADP+ <=> D-Glyceraldehyde + NADPH + H+ (R01041, EC 1.1.1.2). Catalysed by alcohol dehydrogenase (NADP+): HPOKI128_05205.
  Acyl-[acyl-carrier protein] => Acyl phosphate. Acyl-[acyl-carrier protein] + Orthophosphate <=> Acyl phosphate + Acyl-carrier protein (R12240, EC 2.3.1.274). Catalysed by phosphate acyltransferase: HPOKI128_01100.

Name of this pathway: Glycerolipid metabolism - Helicobacter pylori oki128
KEGG pathway hpyd00561
Class: Metabolism > Lipid metabolism
